agita_genomic (mishakula-group/Dechloromonas_agitata_GSM): methylaspartate cycle
Organism: an organism or community that the file does not name
30 reactions and 17 genes.

- NAD-c0 + L-Malate-c0 <=> H+-c0 + NADH-c0 + Oxaloacetate-c0 in the cytosol. (S)-malate:NAD+ oxidoreductase (EC 1.1.1.37), encoded by NZ_KI912532_1_2234819_2233836. KEGG R00342; MetaNetX MNXR101439.
- H+-c0 + Oxalosuccinate-c0 => CO2-c0 + 2-Oxoglutarate-c0 in the cytosol. oxalosuccinate carboxy-lyase (2-oxoglutarate-forming) (EC 1.1.1.42), encoded by NZ_KI912532_1_3490346_3489117 or NZ_KI912532_1_3493968_3491752. KEGG R00268; MetaNetX MNXR105305.
- NADP-c0 + Isocitrate-c0 <=> H+-c0 + NADPH-c0 + Oxalosuccinate-c0 in the cytosol. Isocitrate:NADP+ oxidoreductase (EC 1.1.1.42), encoded by NZ_KI912532_1_3490346_3489117 or NZ_KI912532_1_3493968_3491752. KEGG R01899; MetaNetX MNXR105340.
- NADP-c0 + D-threo-Isocitric acid <=> H+-c0 + NADPH-c0 + Oxalosuccinate-c0 in the cytosol. Isocitrate:NADP+ oxidoreductase (EC 1.1.1.42), encoded by NZ_KI912532_1_3490346_3489117 or NZ_KI912532_1_3493968_3491752.
- NADP-c0 + D-erythro-Isocitric acid <=> H+-c0 + NADPH-c0 + Oxalosuccinate-c0 in the cytosol. Isocitrate:NADP+ oxidoreductase (EC 1.1.1.42), encoded by NZ_KI912532_1_3490346_3489117 or NZ_KI912532_1_3493968_3491752.
- H+-c0 + ATP-c0 + CoA-c0 + Itaconate-c0 <=> Phosphate-c0 + ADP-c0 + Itaconyl-CoA-c0 in the cytosol. Itaconate:CoA ligase (ADP-forming) (EC 6.2.1.5), encoded by NZ_KI912532_1_1792599_1793756 and NZ_KI912532_1_1793771_1794661. KEGG R02404; MetaNetX MNXR100884.
- ATP-c0 + CoA-c0 + Succinate-c0 <=> Phosphate-c0 + ADP-c0 + Succinyl-CoA-c0 in the cytosol. Succinate:CoA ligase (ADP-forming) (EC 6.2.1.5), encoded by NZ_KI912532_1_1792599_1793756 and NZ_KI912532_1_1793771_1794661. KEGG R00405; MetaNetX MNXR104635.
- L-methylmalonyl-CoA-c0 <=> Succinyl-CoA-c0 in the cytosol. (R)-Methylmalonyl-CoA CoA-carbonylmutase (EC 5.4.99.2), encoded by NZ_KI912532_1_1102916_1105012. KEGG R00833; MetaNetX MNXR101661.
- 4 H+-c0 + ATP-c0 + H2CO3-c0 + Butyryl-CoA-c0 => Phosphate-c0 + ADP-c0 + Ethylmalonyl-CoA in the cytosol. butanoyl-CoA:carbon-dioxide ligase (ADP-forming) (EC 6.4.1.3), encoded by (NZ_KI912532_1_1106029_1107603 or NZ_KI912532_1_789041_790645) and NZ_KI912532_1_1107628_1109628. KEGG R08924; MetaNetX MNXR112415.
- H2O-c0 + Acetyl-CoA-c0 + Oxaloacetate-c0 => H+-c0 + CoA-c0 + Citrate-c0 in the cytosol. acetyl-CoA:oxaloacetate C-acetyltransferase (thioester-hydrolysing) (EC 2.3.3.3, 2.3.3.16, 2.3.3.1, 4.1.3.7), encoded by NZ_KI912532_1_2239483_2240769. KEGG R00351; MetaNetX MNXR96920.
- Citrate-c0 <=> Isocitrate-c0 in the cytosol. citrate hydroxymutase (EC 4.2.1.3, 4.2.1.4), encoded by NZ_KI912532_1_2220418_2223006. KEGG R01324; MetaNetX MNXR95384.
- NADP-c0 + Isocitrate-c0 => CO2-c0 + 2-Oxoglutarate-c0 + NADPH-c0 in the cytosol. Isocitrate:NADP+ oxidoreductase (decarboxylating) (EC 1.1.1.42), encoded by NZ_KI912532_1_3490346_3489117 or NZ_KI912532_1_3493968_3491752. KEGG R00267; MetaNetX MNXR100781.
- Isocitrate-c0 <=> H2O-c0 + cis-Aconitate-c0 in the cytosol. isocitrate hydro-lyase (cis-aconitate-forming) (EC 4.2.1.3, 4.2.1.4), encoded by NZ_KI912532_1_2220418_2223006. KEGG R01900; MetaNetX MNXR95387.
- Citrate-c0 <=> H2O-c0 + cis-Aconitate-c0 in the cytosol. citrate hydro-lyase (cis-aconitate-forming) (EC 4.2.1.3, 4.2.1.4), encoded by NZ_KI912532_1_2220418_2223006. KEGG R01325; MetaNetX MNXR95386.
- D-threo-Isocitric acid <=> H2O-c0 + cis-Aconitate-c0 in the cytosol. isocitrate hydro-lyase (cis-aconitate-forming) (EC 4.2.1.3, 4.2.1.4), encoded by NZ_KI912532_1_2220418_2223006.
- D-erythro-Isocitric acid <=> H2O-c0 + cis-Aconitate-c0 in the cytosol. isocitrate hydro-lyase (cis-aconitate-forming) (EC 4.2.1.3, 4.2.1.4), encoded by NZ_KI912532_1_2220418_2223006.
- H2O-c0 + NAD-c0 + L-Glutamate-c0 => H+-c0 + NH3-c0 + NADH-c0 + 2-Oxoglutarate-c0 in the cytosol. L-glutamate:NAD+ oxidoreductase (deaminating) (EC 1.4.1.3), encoded by NZ_KI912532_1_2588348_2587158 or NZ_KI912532_1_364919_366247. KEGG R00243; MetaNetX MNXR100085. Closed in the default model.
- L-Malate-c0 <=> H2O-c0 + Fumarate-c0 in the cytosol. (S)-malate hydro-lyase (fumarate-forming) (EC 4.2.1.2), no gene assigned. KEGG R01082; MetaNetX MNXR99705.
- Fumarate-c0 + Menaquinol 8-c0 => Succinate-c0 + Menaquinone 8-c0 in the cytosol. fumarate reductase (EC 1.3.5.1), encoded by NZ_KI912532_1_2236645_2238426 or NZ_KI912532_1_2238457_2239143 or NZ_KI912532_1_3283462_3284115 or NZ_KI912532_1_3284198_3286096.
- Succinate-c0 + Ubiquinone-8-c0 => Fumarate-c0 + Ubiquinol-8-c0 in the cytosol. fumarate reductase complex (i.e. FRD, involved in anaerobic respiration, repressed in aerobic respiration) (EC 1.3.5.1), encoded by NZ_KI912532_1_2236645_2238426 or NZ_KI912532_1_2238457_2239143 or NZ_KI912532_1_3283462_3284115 or NZ_KI912532_1_3284198_3286096.
- Fumarate-c0 + 2-Demethylmenaquinol 8-c0 => Succinate-c0 + 2-Demethylmenaquinone 8-c0 in the cytosol. fumarate reductase (EC 1.3.5.1), encoded by NZ_KI912532_1_2236645_2238426 or NZ_KI912532_1_2238457_2239143 or NZ_KI912532_1_3283462_3284115 or NZ_KI912532_1_3284198_3286096.
- Succinate-c0 + Ubiquinone-6-c0 => Fumarate-c0 + Ubiquinol-6-c0 in the cytosol. Succinic dehydrogenase (EC 1.3.5.1), encoded by NZ_KI912532_1_2236645_2238426 or NZ_KI912532_1_2238457_2239143 or NZ_KI912532_1_3283462_3284115 or NZ_KI912532_1_3284198_3286096.
- Fumarate-c0 [cytosol] + mql7 [extracellular] <=> Succinate-c0 [cytosol] + Menaquinone 7-e0 [extracellular]. succinate dehydrogenase (menaquinol 7:0 proton) (EC 1.3.5.1), encoded by NZ_KI912532_1_2236645_2238426 or NZ_KI912532_1_2238457_2239143 or NZ_KI912532_1_3283462_3284115 or NZ_KI912532_1_3284198_3286096.
- Fumarate-c0 [cytosol] + methymenaquinol 7 [extracellular] => Succinate-c0 [cytosol] + methylmenaquinone 7 [extracellular]. succinate dehydrogenase (methylmenaquinol 7: 0proton) (EC 1.3.5.1), encoded by NZ_KI912532_1_2236645_2238426 or NZ_KI912532_1_2238457_2239143 or NZ_KI912532_1_3283462_3284115 or NZ_KI912532_1_3284198_3286096.
- Citrate-c0 <=> D-threo-Isocitric acid in the cytosol. citrate hydroxymutase (EC 4.2.1.3, 4.2.1.4), encoded by NZ_KI912532_1_2220418_2223006.
- NADP-c0 + D-threo-Isocitric acid => CO2-c0 + 2-Oxoglutarate-c0 + NADPH-c0 in the cytosol. Isocitrate:NADP+ oxidoreductase (decarboxylating) (EC 1.1.1.42), encoded by NZ_KI912532_1_3490346_3489117 or NZ_KI912532_1_3493968_3491752.
- Citrate-c0 <=> D-erythro-Isocitric acid in the cytosol. citrate hydroxymutase (EC 4.2.1.3, 4.2.1.4), encoded by NZ_KI912532_1_2220418_2223006.
- NADP-c0 + D-erythro-Isocitric acid => CO2-c0 + 2-Oxoglutarate-c0 + NADPH-c0 in the cytosol. Isocitrate:NADP+ oxidoreductase (decarboxylating) (EC 1.1.1.42), encoded by NZ_KI912532_1_3490346_3489117 or NZ_KI912532_1_3493968_3491752.
- ATP-c0 + H2CO3-c0 + Propionyl-CoA-c0 => Phosphate-c0 + H+-c0 + ADP-c0 + D-methylmalonyl-CoA-c0 in the cytosol. Propanoyl-CoA:carbon-dioxide ligase (ADP-forming) (EC 6.4.1.3), encoded by (NZ_KI912532_1_1106029_1107603 or NZ_KI912532_1_789041_790645) and NZ_KI912532_1_1107628_1109628. KEGG R01859; MetaNetX MNXR103100.
- L-methylmalonyl-CoA-c0 <=> D-methylmalonyl-CoA-c0 in the cytosol. Methylmalonyl-CoA epimerase (EC 5.1.99.1), no gene assigned. KEGG R02765; MetaNetX MNXR101657.